Pathway: Chlorocyclohexane and chlorobenzene degradation - Sphingopyxis sp. MG
KEGG pathway spho00361
Organism: Sphingopyxis sp. MG (Prokaryotes > Bacteria > Alphaproteobacteria > Sphingopyxis)
Derived from the reference map by orthology, which does not show that the pathway is active here.
Class: Metabolism > Xenobiotics biodegradation and metabolism

[Reactions]
* 2-Chloromaleylacetate => 2-Maleylacetate. 2-Chloromaleylacetate + NADH <=> 2-Maleylacetate + NAD+ + Cl- (R05355, EC 1.3.1.32). Catalysed by maleylacetate reductase: C3E99_11170, C3E99_15570.
* 1,3,4,6-Tetrachloro-1,4-cyclohexadiene => 2,4,5-Trichloro-2,5-cyclohexadiene-1-ol. 1,3,4,6-Tetrachloro-1,4-cyclohexadiene + H2O <=> 2,4,5-Trichloro-2,5-cyclohexadiene-1-ol + Hydrochloric acid (R05369, EC 3.8.1.5). Catalysed by haloalkane dehalogenase: C3E99_03170.
* 2,4,5-Trichloro-2,5-cyclohexadiene-1-ol => 2,5-Dichloro-2,5-cyclohexadiene-1,4-diol. 2,4,5-Trichloro-2,5-cyclohexadiene-1-ol + H2O <=> 2,5-Dichloro-2,5-cyclohexadiene-1,4-diol + Hydrochloric acid (R05370, EC 3.8.1.5). Catalysed by haloalkane dehalogenase: C3E99_03170.
* Benzene-1,2,4-triol => 2-Maleylacetate. Benzene-1,2,4-triol + Oxygen <=> 2-Maleylacetate (R03891, EC 1.13.11.37). Catalysed by hydroxyquinol 1,2-dioxygenase: C3E99_15565, C3E99_19355.
* 2,5-Dichloro-carboxymethylenebut-2-en-4-olide => 2,5-Dichloro-4-oxohex-2-enedioate. 2,5-Dichloro-carboxymethylenebut-2-en-4-olide + H2O <=> 2,5-Dichloro-4-oxohex-2-enedioate (R06835, EC 3.1.1.45). Catalysed by carboxymethylenebutenolidase: C3E99_17785.
* 2,5-Dichloro-4-oxohex-2-enedioate => 2-Chloro-3-oxoadipate. 2,5-Dichloro-4-oxohex-2-enedioate + 2 NADH + 2 H+ <=> 2-Chloro-3-oxoadipate + Hydrochloric acid + 2 NAD+ (R06848, EC 1.3.1.32). Catalysed by maleylacetate reductase: C3E99_11170, C3E99_15570.
* cis-2-Chloro-4-carboxymethylenebut-2-en-1,4-olide => 2-Chloromaleylacetate. cis-2-Chloro-4-carboxymethylenebut-2-en-1,4-olide + H2O <=> 2-Chloromaleylacetate (R05511, EC 3.1.1.45). Catalysed by carboxymethylenebutenolidase: C3E99_17785.
* trans-4-Carboxymethylenebut-2-en-4-olide => 2-Maleylacetate. trans-4-Carboxymethylenebut-2-en-4-olide + H2O <=> 2-Maleylacetate (R06838, EC 3.1.1.45). Catalysed by carboxymethylenebutenolidase: C3E99_17785.
* cis-4-Carboxymethylenebut-2-en-4-olide => 2-Maleylacetate. cis-4-Carboxymethylenebut-2-en-4-olide + H2O <=> 2-Maleylacetate (R03893, EC 3.1.1.45). Catalysed by carboxymethylenebutenolidase: C3E99_17785.
* Protoanemonin => cis-Acetylacrylate. Protoanemonin + H2O <=> cis-Acetylacrylate (R05510, EC 3.1.1.45). Catalysed by carboxymethylenebutenolidase: C3E99_17785.
* beta-1,2,3,4,5,6-Hexachlorocyclohexane => beta-2,3,4,5,6-Pentachlorocyclohexanol. beta-1,2,3,4,5,6-Hexachlorocyclohexane + H2O <=> beta-2,3,4,5,6-Pentachlorocyclohexanol + Hydrochloric acid (R07669, EC 3.8.1.5). Catalysed by haloalkane dehalogenase: C3E99_03170.
* beta-2,3,4,5,6-Pentachlorocyclohexanol => beta-2,3,5,6-Tetrachloro-1,4-cyclohexanediol. beta-2,3,4,5,6-Pentachlorocyclohexanol + H2O <=> beta-2,3,5,6-Tetrachloro-1,4-cyclohexanediol + Hydrochloric acid (R07670, EC 3.8.1.5). Catalysed by haloalkane dehalogenase: C3E99_03170.
* 2,3,5-Trichlorodienelactone => 2,3,5-Trichloromaleylacetate. 2,3,5-Trichlorodienelactone + H2O <=> 2,3,5-Trichloromaleylacetate (R09136, EC 3.1.1.45). Catalysed by carboxymethylenebutenolidase: C3E99_17785.
* 2,3,5-Trichloromaleylacetate => 2,4-Dichloro-3-oxoadipate. 2,3,5-Trichloromaleylacetate + 2 NADH + 2 H+ <=> 2,4-Dichloro-3-oxoadipate + 2 NAD+ + Hydrochloric acid (R09137, EC 1.3.1.32). Catalysed by maleylacetate reductase: C3E99_11170, C3E99_15570.
* 2,3,5-Trichloromaleylacetate => 2,4-Dichloro-3-oxoadipate. 2,3,5-Trichloromaleylacetate + 2 NADPH + 2 H+ <=> 2,4-Dichloro-3-oxoadipate + 2 NADP+ + Hydrochloric acid (R09138, EC 1.3.1.32). Catalysed by maleylacetate reductase: C3E99_11170, C3E99_15570.
